Phosphatidylinositol phosphate metabolism in Homo sapiens
Subsystem of Generic genome-scale metabolic model of Homo sapiens (WalhoutLab/eFPA), a genome-scale metabolic model of Homo sapiens. It holds 20 reactions and 22 genes.

reaction | equation | compartment | EC | gene rule | PMID
H8 Mannosyltransferase, Endoplasmic Reticulum | dolichyl-phosphate-D-mannose + gpi heparan sulfate => dolichyl-phosphate + H+ + Mannosyl-3-(Phosphoethanolaminyl-Mannosyl)-Glucosaminyl-Acylphosphatidylinositol (M4A) | endoplasmic reticulum | - | PIGZ | 15208306
H8 Mannosyltransferase, Endoplasmic Reticulum | dolichyl-phosphate-D-mannose + gpi heparan sulfate => dolichyl-phosphate + H+ + Mannosyl-3-(Phosphoethanolaminyl-Mannosyl)-Glucosaminyl-Acylphosphatidylinositol (M4A)) | endoplasmic reticulum | - | PIGZ | 15208306
M4A Transamidase, Endoplasmic Reticulum | glycophosphatidylinositol-(GPI)-anchored-protein-precursor + Mannosyl-3-(Phosphoethanolaminyl-Mannosyl)-Glucosaminyl-Acylphosphatidylinositol (M4A)) => gpi_sig + Mannosyl-3-(Phosphoethanolaminyl-Mannosyl)-Glucosaminyl-Acylphosphatidylinositol-Protein (M4A) | endoplasmic reticulum | 1.4.3.14 | PIGS and PIGU and PIGK and GPAA1 | 10727241, 11483512, 12802054, 15208306, 9356492, 9468317
M4B Phosphoethanolaminyl Transferase, Endoplasmic Reticulum | mem2emgacpail heparan sulfate + PE-LD pool => 1,2-diacylglycerol-LD-PE pool + Mannosyl-3-(Phosphoethanolaminyl-Mannosyl)-Glucosaminyl-Acylphosphatidylinositol (M4A)) | endoplasmic reticulum | - | PIGF and PIGG | 15208306, 15632136
Phosphatidylinositol-3,4-Bisphosphate 4-Phosphatase | H2O + phosphatidylinositol-4,5-bisphosphate <=> 1-phosphatidyl-1D-myo-inositol-5-phosphate + Pi | nucleus | 3.1.3.66 | - | 11756679, 7556092, 7567999, 9295334, 9356448
Phosphatidylinositol-3,4,5-Trisphosphate 3-Phosphatase | 1-phosphatidyl-1D-myo-inositol-5-phosphate + H2O => PI pool + Pi | nucleus | 3.1.3.67 | - | 7556092, 9367831
Phosphatidylinositol 3-Kinase | 1-phosphatidyl-1D-myo-inositol-5-phosphate + ATP => ADP + H+ + phosphatidylinositol-3,5-bisphosphate | nucleus | 2.7.1.137 | (PIK3C2A and PIK3C2B) or PIK3C2G | 10358929, 11493657, 9043658, 9211928
1-Phosphatidylinositol 4-Kinase | 1-phosphatidyl-1D-myo-inositol-5-phosphate + ATP => ADP + H+ + phosphatidylinositol-4,5-bisphosphate | Golgi apparatus | 2.7.1.67 | PI4KB or PI4KA | 10358929, 11493657, 7961848, 9211928
Phosphatidylinositol 3-Kinase | 1-phosphatidyl-1D-myo-inositol-5-phosphate + ATP => ADP + H+ + phosphatidylinositol-4,5-bisphosphate | endoplasmic reticulum | 2.7.1.137 | PI4KB or PI4KA | 10358929, 11493657, 9043658, 9211928
1-Phosphatidylinositol-4-Phosphate 5-Kinase | ATP + 1-phosphatidyl-1D-myo-inositol-3-phosphate => ADP + H+ + phosphatidylinositol-3,5-bisphosphate | Golgi apparatus | 2.7.1.68 | PIP5K1B or PIP5K1A or PIP5K1C | 10231032, 10358929, 11493657, 9211928
1-Phosphatidylinositol-4-Phosphate 5-Kinase | ATP + phosphatidylinositol-3,5-bisphosphate => ADP + H+ + phosphatidylinositol-3,4,5-trisphosphate | Golgi apparatus | 2.7.1.68 | PIP5K1B or PIP5K1A or PIP5K1C | 10231032, 10358929, 11493657, 9211928
1-Phosphatidylinositol-4-Phosphate 5-Kinase | 1-phosphatidyl-1D-myo-inositol-3-phosphate + ATP => ADP + H+ + phosphatidylinositol-3,5-bisphosphate | nucleus | 2.7.1.68 | - | 10231032, 10358929, 11493657, 9211928
1-Phosphatidylinositol-4-Phosphate 5-Kinase | 1-phosphatidyl-1D-myo-inositol-3-phosphate + ATP => ADP + H+ + phosphatidylinositol-3,5-bisphosphate | endoplasmic reticulum | 2.7.1.68 | PIP4K2A or PIP4K2C or PIP4K2B | 10231032, 10358929, 11493657, 9211928
1-Phosphatidylinositol-4-Phosphate 5-Kinase | ATP + phosphatidylinositol-3,5-bisphosphate => ADP + H+ + phosphatidylinositol-3,4,5-trisphosphate | endoplasmic reticulum | 2.7.1.68 | PIP4K2A or PIP4K2C or PIP4K2B | 10231032, 10358929, 11493657, 9211928
Phosphatidylinositol-3,4,5-Trisphosphate 3-Phosphatase | H2O + phosphatidylinositol-3,4,5-trisphosphate <=> phosphatidylinositol-3,5-bisphosphate + Pi | endoplasmic reticulum | 3.1.3.67 | TPTE2 | 7556092
Phospholipase D | H2O + PI pool => H+ + inositol + phosphatidate-LD-PI pool | cytosol | 3.1.4.4 | PLD2 | 3135804
Phospholipase D | H2O + PI pool => H+ + inositol + phosphatidate-LD-PI pool | Golgi apparatus | 3.1.4.4 | PLD1 | 3135804
Phospholipase D | H2O + PI pool => H+ + inositol + phosphatidate-LD-PI pool | endoplasmic reticulum | 3.1.4.4 | PLD1 | 3135804
Phosphatidylinositol-3,4-Bisphosphate 4-Phosphatase | H2O + phosphatidylinositol-4,5-bisphosphate <=> Pi + 1-phosphatidyl-1D-myo-inositol-5-phosphate | mitochondria | 3.1.3.66 | OXSM | 11756679, 7556092, 7567999, 9295334, 9356448
1-Phosphatidylinositol 4-Kinase | ATP + 1-phosphatidyl-1D-myo-inositol-5-phosphate => ADP + H+ + phosphatidylinositol-4,5-bisphosphate | mitochondria | 2.7.1.67 | PI4KB or PI4KA | 10358929, 11493657, 7961848, 9211928

Genes: PIGZ, PIGS, PIGU, PIGK, GPAA1, PIGF, PIGG, OXSM, PIP5K1B, PIP5K1A, PIP5K1C, PIP4K2A, PIP4K2C, PIP4K2B, PI4KB, PI4KA, PIK3C2A, PIK3C2B, PIK3C2G, TPTE2, PLD2, PLD1